Pathway: Tryptophan metabolism - Agrobacterium pusense IRBG74
KEGG pathway rir00380
Organism: Agrobacterium pusense IRBG74 (Prokaryotes > Bacteria > Alphaproteobacteria > Agrobacterium)
Derived from the reference map by orthology, which does not show that the pathway is active here.
Only part of this genome's gene assignments is listed here.
Class: Metabolism > Amino acid metabolism

Reactions
  3-Hydroxyanthranilate => Cinnavalininate. 2 3-Hydroxyanthranilate + 4 Oxygen <=> Cinnavalininate + 2 Superoxide + 2 Hydrogen peroxide + 2 H+ (R02670, EC 1.11.1.21, 1.11.1.6). Catalysed by catalase: katE (BN877_II1832); catalase-peroxidase: katG (BN877_II1723).
  Indole-3-acetaldehyde => Indole-3-acetate. Indole-3-acetaldehyde + NAD+ + H2O <=> Indole-3-acetate + NADH + H+ (R02678, EC 1.2.1.3). Catalysed by aldehyde dehydrogenase (NAD+): BN877_II1411, BN877_II1903.
  (Indol-3-yl)acetamide => Indole-3-acetate. (Indol-3-yl)acetamide + H2O <=> Indole-3-acetate + Ammonia (R03096, EC 3.5.1.4). Catalysed by amidase: BN877_II1084.
  3-Indoleacetonitrile => (Indol-3-yl)acetamide. (Indol-3-yl)acetamide <=> 3-Indoleacetonitrile + H2O (R04020, EC 4.2.1.84). Catalysed by nitrile hydratase subunit alpha: nthA (BN877_p0388); nitrile hydratase subunit beta: nthB (BN877_p0387).
  2-Oxoadipate => Glutaryl-CoA. 2-Oxoadipate + CoA + NAD+ <=> Glutaryl-CoA + CO2 + NADH + H+ (R01933, EC 1.2.1.-). Catalysed by dihydrolipoyl dehydrogenase: lpdA1 (BN877_I1392), lpdA2 (BN877_I2717); 2-oxoglutarate dehydrogenase E2 component (dihydrolipoamide succinyltransferase): sucB (BN877_I2720).
  Glutaryl-CoA => Crotonoyl-CoA. Glutaryl-CoA + Electron-transferring flavoprotein <=> Crotonoyl-CoA + Reduced electron-transferring flavoprotein + CO2 (R02488, EC 1.3.8.6). Catalysed by glutaryl-CoA dehydrogenase: gcdH (BN877_II0333).
  Crotonoyl-CoA => (S)-3-Hydroxybutanoyl-CoA. (S)-3-Hydroxybutanoyl-CoA <=> Crotonoyl-CoA + H2O (R03026, EC 4.2.1.17). Catalysed by enoyl-CoA hydratase: BN877_I0322; 3-hydroxyacyl-CoA dehydrogenase / enoyl-CoA hydratase / 3-hydroxybutyryl-CoA epimerase: fadB (BN877_I0480).
  (S)-3-Hydroxybutanoyl-CoA => Acetoacetyl-CoA. (S)-3-Hydroxybutanoyl-CoA + NAD+ <=> Acetoacetyl-CoA + NADH + H+ (R01975, EC 1.1.1.35). Catalysed by 3-hydroxyacyl-CoA dehydrogenase / enoyl-CoA hydratase / 3-hydroxybutyryl-CoA epimerase: fadB.
  Acetoacetyl-CoA => Acetyl-CoA. 2 Acetyl-CoA <=> CoA + Acetoacetyl-CoA (R00238, EC 2.3.1.9). Catalysed by acetyl-CoA C-acetyltransferase: BN877_I0479, BN877_I2618, phbA (BN877_I2854).
  5-Hydroxyindoleacetaldehyde => 5-Hydroxyindoleacetate. 5-Hydroxyindoleacetaldehyde + NAD+ + H2O <=> 5-Hydroxyindoleacetate + H+ + NADH (R04903, EC 1.2.1.3). Catalysed by aldehyde dehydrogenase (NAD+): BN877_II1411, BN877_II1903.
